AGORA 1.03 Pseudomonas fluorescens PfO-1: Vitamin B12 metabolism
Organism: Pseudomonas fluorescens PfO-1
29 reactions and 29 genes.

1. Cobinamide adenyltransferase (CBIAT), EC 2.5.1.17
   ATP + Cobinamide + H+ <-> Adenosyl cobinamide + triphosphate(5-)  (cytosol)
   Genes: g.353.peg.711

2. Adenosyl cobinamide kinase (ADOCBIK), EC 2.7.1.156
   Adenosyl cobinamide + ATP -> Adenosyl cobinamide phosphate + ADP + H+  (cytosol)
   Genes: g.353.peg.73

3. Adenosyl cobinamide phosphate guanyltransferase (ACBIPGT), EC 2.7.7.62
   Adenosyl cobinamide phosphate + GTP + H+ -> Adenosine-GDP-cobinamide + Diphosphate  (cytosol)
   Genes: 205922.3.peg.1725

4. Adenosylcobalamin 5-phosphate synthase (ADOCBLS), EC 2.7.8.26
   Adenosine-GDP-cobinamide + N1-(alpha-D-ribosyl)-5,6-dimethylbenzimidazole -> Adenosylcobalamin + GMP + H+  (cytosol)
   Genes: 205922.3.peg.1728

5. Adenosyl cobinamide kinase (GTP) (ADOCBIK2)
   Adenosyl cobinamide + GTP -> Adenosyl cobinamide phosphate + GDP + H+  (cytosol)
   Genes: g.353.peg.73

6. cobaltochelatase (COCHL), EC 6.6.1.2
   ATP + Co2+ + H2O + Hydrogenobyrinate a,c diamide -> ADP + Cob(II)yrinate a,c diamide + 3 H+ + phosphate  (cytosol)
   Genes: 205922.3.peg.3637 or 205922.3.peg.3638 or 205922.3.peg.3640

7. cob(II)yrinic acid a,c-diamide reductase (CYRDAR)
   2 Cob(II)yrinate a,c diamide + NADH -> 2 Cob(I)yrinate a,c diamide + H+ + NAD+  (cytosol)
   Genes: 205922.3.peg.1719 or 205922.3.peg.5293

8. cob(I)yrinic acid a,c-diamide adenosyltransferase (CYRDAAT), EC 2.5.1.17
   ATP + Cob(I)yrinate a,c diamide + H+ -> Adenosyl cobyrinate diamide + triphosphate(5-)  (cytosol)
   Genes: 205922.3.peg.1719 or 205922.3.peg.5293

9. adenosylcobyric acid synthase (glutamine-hydrolysing) (ADCYRS), EC 6.3.5.10
   Adenosyl cobyrinate diamide + 4 ATP + 4 L-glutamine + 4 H2O -> adenosyl-cobyric acid + 4 ADP + 4 L-glutamate(1-) + 4 H+ + 4 phosphate  (cytosol)
   Genes: 205922.3.peg.1724

10. adenosylcobinamide-phosphate synthase (ADCPS1), EC 6.3.1.10
   adenosyl-cobyric acid + 1-Aminopropan-2-ol + ATP -> Adenosyl cobinamide + ADP + H+ + phosphate  (cytosol)
   Genes: g.353.peg.187

11. adenosylcobinamide-phosphate synthase (ADCPS2), EC 6.3.1.10
   adenosyl-cobyric acid + D-1-Aminopropan-2-ol O-phosphate + ATP -> Adenosyl cobinamide phosphate + ADP + H+ + phosphate  (cytosol)
   Genes: 205922.3.peg.1722

12. precorrin-2 C20-methyltransferase (CPC2MT), EC 2.1.1.151
   S-Adenosyl-L-methionine + cobalt-precorrin 2 -> S-Adenosyl-L-homocysteine + cobalt-precorrin 3 + H+  (cytosol)
   Genes: g.353.peg.2581

13. S adenosyl L methionine precorrin 1 C methyltransferase (P1CM)
   S-Adenosyl-L-methionine + Precorrin 1 <-> S-Adenosyl-L-homocysteine + dihydrosirohydrochlorin  (cytosol)
   Genes: g.353.peg.924 or g.353.peg.3564

14. S adenosyl L methionine uroporphyrinogen III C methyltransferase (UPP3MT3)
   S-Adenosyl-L-methionine + Uroporphyrinogen III <-> S-Adenosyl-L-homocysteine + H+ + Precorrin 1  (cytosol)
   Genes: g.353.peg.3564 or g.353.peg.924

15. precorrin-2 C20-methyltransferase (PC20M), EC 2.1.1.130
   S-Adenosyl-L-methionine + dihydrosirohydrochlorin -> S-Adenosyl-L-homocysteine + H+ + Precorrin 3 A  (cytosol)
   Genes: g.353.peg.2581

16. Cobalamin biosynthesis protein CobG (PRE3A)
   H+ + 0.5 O2 + Precorrin 3 A <-> Precorrin 3B  (cytosol)
   Genes: g.353.peg.2724

17. precorrin-3B C17-methyltransferase (PC17M), EC 2.1.1.131
   S-Adenosyl-L-methionine + Precorrin 3B -> S-Adenosyl-L-homocysteine + 3 H+ + Precorrin 4  (cytosol)
   Genes: g.353.peg.2353 or g.353.peg.2239

18. precorrin-4 C11-methyltransferase (PC11M), EC 2.1.1.133
   S-Adenosyl-L-methionine + Precorrin 4 -> S-Adenosyl-L-homocysteine + H+ + Precorrin 5  (cytosol)
   Genes: g.353.peg.2007

19. Precorrin 5 <=> Precorrin 6X (R05219), EC 2.1.1.152
   S-Adenosyl-L-methionine + H2O + Precorrin 5 -> acetate + S-Adenosyl-L-homocysteine + H+ + Precorrin 6A  (cytosol)
   Genes: g.353.peg.1986

20. sirohydrochlorin dehydrogenase (NAD) (SHCHD2), EC 1.3.1.76
   dihydrosirohydrochlorin + NAD+ -> H+ + NADH + sirohydrochlorin  (cytosol)
   Genes: unknown gene

21. sirohydrochlorin ferrochelatase (SHCHF), EC 4.99.1.4
   Fe2+ + sirohydrochlorin -> 3 H+ + Siroheme  (cytosol)
   Genes: g.353.peg.3564

22. precorrin-3B C17-methyltransferase (CPC3MT), EC 2.1.1.131
   S-Adenosyl-L-methionine + cobalt-precorrin 3 -> S-Adenosyl-L-homocysteine + cobalt-precorrin 4  (cytosol)
   Genes: 205922.3.peg.3643

23. precorrin-4 C11-methyltransferase (CPC4MT), EC 2.1.1.133
   S-Adenosyl-L-methionine + cobalt-precorrin 4 -> S-Adenosyl-L-homocysteine + cobalt-precorrin 5 + H+  (cytosol)
   Genes: g.353.peg.2007

24. precorrin-8X methylmutase (CPC8MM), EC 5.4.99.60
   cobalt-precorrin 8 <-> Cobyrinate  (cytosol)
   Genes: 205922.3.peg.297

25. Cob(II)yrinate a,c-diamide synthase (glutamine-hydrolysing) (CYRDAS)
   2 ATP + Cobyrinate + 2 L-glutamine + H2O -> 2 ADP + Cob(II)yrinate a,c diamide + 2 L-glutamate(1-) + H+ + Diphosphate  (cytosol)
   Genes: 205922.3.peg.1720

26. Oxygen Independent coproporphyrinogen-III oxidase (CPPPGO2), EC 1.3.98.3, 1.3.99.22
   2 S-Adenosyl-L-methionine + Coproporphyrinogen III -> 2 CO2 + 2 5-Deoxyadenosine + 2 L-methionine + Protoporphyrinogen IX  (cytosol)
   Genes: g.353.peg.1421

27. precorrin-8X methylmutase (PC8XM), EC 5.4.99.61
   H+ + Precorrin 8 -> Hydrogenobyrinate  (cytosol)
   Genes: g.353.peg.2131 or (g.353.peg.2544 or g.353.peg.3004)

28. alpha-ribazole 5-phosphate phosphatase (RZ5PP), EC 3.1.3.73
   N1-(5-Phospho-alpha-D-ribosyl)-5,6-dimethylbenzimidazole + H2O -> phosphate + N1-(alpha-D-ribosyl)-5,6-dimethylbenzimidazole  (cytosol)
   Genes: g.353.peg.95

29. threonine-phosphate decarboxylase (THRPD)
   H+ + L-Threonine O-3-phosphate -> D-1-Aminopropan-2-ol O-phosphate + CO2  (cytosol)
   Genes: g.353.peg.301

Genes: 205922.3.peg.1725, g.353.peg.187, 205922.3.peg.1722, 205922.3.peg.1724, g.353.peg.73, 205922.3.peg.1728, g.353.peg.711, 205922.3.peg.3637, 205922.3.peg.3638, 205922.3.peg.3640, g.353.peg.2581, 205922.3.peg.3643, g.353.peg.2007, 205922.3.peg.297, g.353.peg.1421, 205922.3.peg.1719, 205922.3.peg.5293, 205922.3.peg.1720, g.353.peg.924, g.353.peg.3564, g.353.peg.2353, g.353.peg.2239, g.353.peg.2131, g.353.peg.2544, g.353.peg.3004, g.353.peg.2724, g.353.peg.1986, g.353.peg.95, g.353.peg.301